One subsystem of blankName (saracardoso/Metabolic_Models), a genome-scale metabolic model of Homo sapiens: 16 reactions and 9 genes.

1. MAR01535, EC 1.3.1.72
   H+ + lanosterol + NADPH => 24,25-dihydrolanosterol + NADP+  (cytosol)
   Genes: DHCR24

2. MAR01536, EC 1.14.13.70
   24,25-dihydrolanosterol + H+ + NADPH + O2 => 4,4-dimethyl-14alpha-hydroxymethyl-5alpha-cholesta-8-en-3beta-ol + H2O + NADP+  (cytosol)
   Genes: CYP51A1

3. MAR01538, EC 1.14.13.70
   4,4-dimethyl-14alpha-hydroxymethyl-5alpha-cholesta-8-en-3beta-ol + H+ + NADPH + O2 => 4,4-dimethyl-14alpha-formyl-5alpha-cholesta-8-en-3beta-ol + 2 H2O + NADP+  (cytosol)
   Genes: CYP51A1

4. MAR01539, EC 1.14.13.70
   4,4-dimethyl-14alpha-formyl-5alpha-cholesta-8-en-3beta-ol + NADPH + O2 => 4,4-dimethyl-5alpha-cholesta-8,14-dien-3-beta-ol + formate + H2O + NADP+  (cytosol)
   Genes: CYP51A1

5. MAR01540, EC 1.3.1.70
   4,4-dimethyl-5alpha-cholesta-8,14-dien-3-beta-ol + H+ + NADPH => 4,4-dimethyl-5alpha-cholesta-8-en-3-beta-ol + NADP+  (cytosol)
   Genes: LBR or TM7SF2
   Evidence: PMID 11111101

6. MAR01543, EC 1.14.13.72
   4,4-dimethyl-5alpha-cholesta-8-en-3-beta-ol + H+ + NADPH + O2 => 4alpha-hydroxymethyl-4beta-methyl-5alpha-cholesta-8-en-3beta-ol + H2O + NADP+  (cytosol)
   Genes: MSMO1 or FAXDC2

7. MAR01544, EC 1.14.13.72
   4alpha-hydroxymethyl-4beta-methyl-5alpha-cholesta-8-en-3beta-ol + H+ + NADPH + O2 => 4alpha-formyl-4beta-methyl-5alpha-cholesta-8-en-3beta-ol + 2 H2O + NADP+  (cytosol)
   Genes: MSMO1 or FAXDC2

8. MAR01545, EC 1.14.13.72
   4alpha-formyl-4beta-methyl-5alpha-cholesta-8-en-3beta-ol + H+ + NADPH + O2 => 4alpha-carboxy-4beta-methyl-5alpha-cholesta-8-en-3beta-ol + H2O + NADP+  (cytosol)
   Genes: MSMO1 or FAXDC2

9. MAR01546, EC 1.1.1.170
   4alpha-carboxy-4beta-methyl-5alpha-cholesta-8-en-3beta-ol + NADP+ => 4alpha-methyl-5alpha-cholesta-8-en-3-one + CO2 + H+ + NADPH  (cytosol)
   Genes: NSDHL

10. MAR01547, EC 1.1.1.270
   4alpha-methyl-5alpha-cholesta-8-en-3-one + H+ + NADPH => 4alpha-methyl-cholesta-8-enol + NADP+  (cytosol)
   Genes: HSD17B7

11. MAR01548, EC 1.14.13.72
   4alpha-methyl-cholesta-8-enol + H+ + NADPH + O2 => 4alpha-hydroxymethyl-5alpha-cholesta-8-en-3beta-ol + H2O + NADP+  (cytosol)
   Genes: MSMO1 or FAXDC2

12. MAR01549, EC 1.14.13.72
   4alpha-hydroxymethyl-5alpha-cholesta-8-en-3beta-ol + H+ + NADPH + O2 => 4alpha-formyl-5alpha-cholesta-8-en-3beta-ol + 2 H2O + NADP+  (cytosol)
   Genes: MSMO1 or FAXDC2

13. MAR01550, EC 1.14.13.72
   4alpha-formyl-5alpha-cholesta-8-en-3beta-ol + H+ + NADPH + O2 => 4alpha-carboxy-5alpha-cholesta-8-en-3beta-ol + H2O + NADP+  (cytosol)
   Genes: MSMO1 or FAXDC2

14. MAR01551, EC 1.1.1.170
   4alpha-carboxy-5alpha-cholesta-8-en-3beta-ol + NADP+ => 5alpha-cholesta-8-en-3-one + CO2 + H+ + NADPH  (cytosol)
   Genes: NSDHL

15. MAR01552, EC 1.1.1.270
   5alpha-cholesta-8-en-3-one + H+ + NADPH => cholestenol + NADP+  (cytosol)
   Genes: HSD17B7

16. MAR01553, EC 5.3.3.5
   cholestenol => lathosterol  (cytosol)
   Genes: EBP
   Evidence: PMID 11111101, 12133002, 4475632, 5810070

Subsystem: Cholesterol biosynthesis 3 (Kandustch-Russell pathway)